Nitrotoluene degradation in Wolinella succinogenes (strain ATCC 29543 / DSM 1740 / LMG 7466 / NCTC 11488 / FDC 602W)
Subsystem of Path2Models BMID000000141982, a genome-scale metabolic model of Wolinella succinogenes (strain ATCC 29543 / DSM 1740 / LMG 7466 / NCTC 11488 / FDC 602W). It holds 1 reaction and 4 genes.
The model assigns no subsystems; reactions are grouped by the KEGG pathway of their KEGG reaction, so a group may be only a fragment of its pathway. Arrows are two-way because the pipeline did not curate directions.

reaction | equation | compartment | EC | gene rule | PMID
MNXR17778_i: R08034 | 2,4-Diamino-6-nitrotoluene ⇌ 2,4-Diamino-6-hydroxylaminotoluene | intracellular | 1.12.7.2, 1.12.99.6, 1.2.7.1, 1.2.7.4, 1.2.99.2, 2.1.1.245 | WS2128 or WS2130 or WS2131 or WS2132 | -

Genes: WS2128, WS2130, WS2131, WS2132